One subsystem of AGORA2 Helicobacter pylori Hp H 24, a genome-scale metabolic model of Helicobacter pylori Hp H 24, version 2.01: 99 reactions and 6 genes.
Reactions are grouped by the subsystem they have in other AGORA2 strains.

reaction | equation | compartment | EC | gene rule | PMID
2-methylpropionyl-ACPmalonyl-[acyl-carrier-protein] C-acyltransferase (decarboxylating) | 2-methylpropionyl-ACP,isobutyryl-ACP + proton + Malonyl-[acyl-carrier protein] → 4-methyl-3-oxo-pentanoyl-ACP + acyl carrier protein + Carbon dioxide | cytoplasm | 2.3.1.41 | DV44_RS04300 and DV44_RS06380 | -
4-methyl-3-oxo-pentanoyl-ACPNADP+ oxidoreductase | 4-methyl-3-oxo-pentanoyl-ACP + proton + Nicotinamide adenine dinucleotide phosphate - reduced ⇌ 4-methyl-3-hydroxy-pentanoyl-ACP + Nicotinamide adenine dinucleotide phosphate | cytoplasm | 1.1.1.100 | DV44_RS05435 or DV44_RS06390 | -
3-methylbutanoyl-ACPmalonyl-[acyl-carrier-protein] C-acyltransferase (decarboxylating) | 3-methylbutanoyl-ACP,isovaleryl-ACP + proton + Malonyl-[acyl-carrier protein] → 5-methyl-3-oxo-hexanoyl-ACP + acyl carrier protein + Carbon dioxide | cytoplasm | 2.3.1.41 | DV44_RS04300 and DV44_RS06380 | -
5-methyl-3-oxo-hexanoyl-ACPNADP+ oxidoreductase | 5-methyl-3-oxo-hexanoyl-ACP + proton + Nicotinamide adenine dinucleotide phosphate - reduced ⇌ 5-methyl-3-hydroxy-hexanoyl-ACP + Nicotinamide adenine dinucleotide phosphate | cytoplasm | 1.1.1.100 | DV44_RS06390 or DV44_RS05435 | -
5-methyl-3-hydroxy-hexanoyl-ACP hydro-lyase | 5-methyl-3-hydroxy-hexanoyl-ACP → 5-methyl-trans-hex-2-enoyl-ACP + Water | cytoplasm | 4.2.1.59 | - | -
5-methyl-trans-hex-2-enoyl-ACPNAD+ oxidoreductase (A-specific) | 5-methyl-trans-hex-2-enoyl-ACP + proton + Nicotinamide adenine dinucleotide - reduced → 5-methyl-hexanoyl-ACP + Nicotinamide adenine dinucleotide | cytoplasm | 1.3.1.9 | DV44_RS04265 | -
5-methyl-hexanoyl-ACPmalonyl-[acyl-carrier-protein] C-acyltransferase (decarboxylating) | 5-methyl-hexanoyl-ACP + proton + Malonyl-[acyl-carrier protein] → 7-methyl-3-oxo-octanoyl-ACP + acyl carrier protein + Carbon dioxide | cytoplasm | 2.3.1.41 | DV44_RS04300 and DV44_RS06380 | -
7-methyl-3-oxo-octanoyl-ACPNADP+ oxidoreductase | 7-methyl-3-oxo-octanoyl-ACP + proton + Nicotinamide adenine dinucleotide phosphate - reduced ⇌ 7-methyl-3-hydroxy-octanoyl-ACP + Nicotinamide adenine dinucleotide phosphate | cytoplasm | 1.1.1.100 | DV44_RS05435 or DV44_RS06390 | -
7-methyl-3-hydroxy-octanoyl-ACP hydro-lyase | 7-methyl-3-hydroxy-octanoyl-ACP → 7-methyl-trans-oct-2-enoyl-ACP + Water | cytoplasm | 4.2.1.59 | - | -
7-methyl-trans-oct-2-enoyl-ACPNAD+ oxidoreductase (A-specific) | 7-methyl-trans-oct-2-enoyl-ACP + proton + Nicotinamide adenine dinucleotide - reduced → 7-methyl-octanoyl-ACP + Nicotinamide adenine dinucleotide | cytoplasm | 1.3.1.9 | DV44_RS04265 | -
7-methyl-octanoyl-ACPmalonyl-[acyl-carrier-protein] C-acyltransferase (decarboxylating) | 7-methyl-octanoyl-ACP + proton + Malonyl-[acyl-carrier protein] → 9-methyl-3-oxo-decanoyl-ACP + acyl carrier protein + Carbon dioxide | cytoplasm | 2.3.1.41 | DV44_RS06380 and DV44_RS04300 | -
9-methyl-3-oxo-decanoyl-ACPNADP+ oxidoreductase | 9-methyl-3-oxo-decanoyl-ACP + proton + Nicotinamide adenine dinucleotide phosphate - reduced ⇌ 9-methyl-3-hydroxy-decanoyl-ACP + Nicotinamide adenine dinucleotide phosphate | cytoplasm | 1.1.1.100 | DV44_RS05435 or DV44_RS06390 | -
9-methyl-3-hydroxy-decanoyl-ACP hydro-lyase | 9-methyl-3-hydroxy-decanoyl-ACP → 9-methyl-trans-dec-2-enoyl-ACP + Water | cytoplasm | 4.2.1.59 | - | -
9-methyl-trans-dec-2-enoyl-ACPNAD+ oxidoreductase (A-specific) | 9-methyl-trans-dec-2-enoyl-ACP + proton + Nicotinamide adenine dinucleotide - reduced → 9-methyl-decanoyl-ACP + Nicotinamide adenine dinucleotide | cytoplasm | 1.3.1.9 | DV44_RS04265 | -
9-methyl-decanoyl-ACPmalonyl-[acyl-carrier-protein] C-acyltransferase (decarboxylating) | 9-methyl-decanoyl-ACP + proton + Malonyl-[acyl-carrier protein] → 11-methyl-3-oxo-dodecanoyl-ACP + acyl carrier protein + Carbon dioxide | cytoplasm | 2.3.1.41 | DV44_RS04300 and DV44_RS06380 | -
11-methyl-3-oxo-dodecanoyl-ACPNADP+ oxidoreductase | 11-methyl-3-oxo-dodecanoyl-ACP + proton + Nicotinamide adenine dinucleotide phosphate - reduced ⇌ 11-methyl-3-hydroxy-dodecanoyl-ACP + Nicotinamide adenine dinucleotide phosphate | cytoplasm | 1.1.1.100 | DV44_RS05435 or DV44_RS06390 | -
11-methyl-3-hydroxy-dodecanoyl-ACP hydro-lyase | 11-methyl-3-hydroxy-dodecanoyl-ACP → 11-methyl-trans-dodec-2-enoyl-ACP + Water | cytoplasm | 4.2.1.59 | - | -
11-methyl-trans-dodec-2-enoyl-ACPNAD+ oxidoreductase (A-specific) | 11-methyl-trans-dodec-2-enoyl-ACP + proton + Nicotinamide adenine dinucleotide - reduced → 11-methyl-dodecanoyl-ACP + Nicotinamide adenine dinucleotide | cytoplasm | 1.3.1.9 | DV44_RS04265 | -
11-methyl-dodecanoyl-ACPmalonyl-[acyl-carrier-protein] C-acyltransferase (decarboxylating) | 11-methyl-dodecanoyl-ACP + proton + Malonyl-[acyl-carrier protein] → 13-methyl-3-oxo-tetra-decanoyl-ACP + acyl carrier protein + Carbon dioxide | cytoplasm | 2.3.1.41 | DV44_RS06380 and DV44_RS04300 | -
13-methyl-3-oxo-tetra-decanoyl-ACPNADP+ oxidoreductase | 13-methyl-3-oxo-tetra-decanoyl-ACP + proton + Nicotinamide adenine dinucleotide phosphate - reduced ⇌ 13-methyl-3-hydroxy-tetra-decanoyl-ACP + Nicotinamide adenine dinucleotide phosphate | cytoplasm | 1.1.1.100 | DV44_RS06390 or DV44_RS05435 | -
13-methyl-3-hydroxy-tetra-decanoyl-ACP hydro-lyase | 13-methyl-3-hydroxy-tetra-decanoyl-ACP → 13-methyl-trans-tetra-dec-2-enoyl-ACP + Water | cytoplasm | 4.2.1.59 | - | -
13-methyl-trans-tetra-dec-2-enoyl-ACPNAD+ oxidoreductase (A-specific) | 13-methyl-trans-tetra-dec-2-enoyl-ACP + proton + Nicotinamide adenine dinucleotide - reduced → 13-methyl-tetra-decanoyl-ACP + Nicotinamide adenine dinucleotide | cytoplasm | 1.3.1.9 | DV44_RS04265 | -
13-methyl-tetra-decanoyl-ACPmalonyl-[acyl-carrier-protein] C-acyltransferase (decarboxylating) | 13-methyl-tetra-decanoyl-ACP + proton + Malonyl-[acyl-carrier protein] → 15-methyl-3-oxo-hexa-decanoyl-ACP + acyl carrier protein + Carbon dioxide | cytoplasm | 2.3.1.41 | DV44_RS06380 and DV44_RS04300 | -
15-methyl-3-oxo-hexa-decanoyl-ACPNADP+ oxidoreductase | 15-methyl-3-oxo-hexa-decanoyl-ACP + proton + Nicotinamide adenine dinucleotide phosphate - reduced ⇌ 15-methyl-3-hydroxy-hexa-decanoyl-ACP + Nicotinamide adenine dinucleotide phosphate | cytoplasm | 1.1.1.100 | DV44_RS05435 or DV44_RS06390 | -
15-methyl-3-hydroxy-hexa-decanoyl-ACP hydro-lyase | 15-methyl-3-hydroxy-hexa-decanoyl-ACP → 15-methyl-trans-hexa-dec-2-enoyl-ACP + Water | cytoplasm | 4.2.1.59 | - | -
15-methyl-trans-hexa-dec-2-enoyl-ACPNAD+ oxidoreductase (A-specific) | 15-methyl-trans-hexa-dec-2-enoyl-ACP + proton + Nicotinamide adenine dinucleotide - reduced → 15-methyl-hexa-decanoyl-ACP + Nicotinamide adenine dinucleotide | cytoplasm | 1.3.1.9 | DV44_RS04265 | -
4-methyl-3-oxo-hexanoyl-ACPmalonyl-[acyl-carrier-protein] C-acyltransferase (decarboxylating) | 2-methylbutanoyl-ACP,2-methylbutyryl-ACP + proton + Malonyl-[acyl-carrier protein] → 4-methyl-3-oxo-hexanoyl-ACP + acyl carrier protein + Carbon dioxide | cytoplasm | 2.3.1.41 | DV44_RS04300 and DV44_RS06380 | -
4-methyl-3-oxo-hexanoyl-ACPNADP+ oxidoreductase | 4-methyl-3-oxo-hexanoyl-ACP + proton + Nicotinamide adenine dinucleotide phosphate - reduced ⇌ 4-methyl-3-hydroxy-hexanoyl-ACP + Nicotinamide adenine dinucleotide phosphate | cytoplasm | 1.1.1.100 | DV44_RS06390 or DV44_RS05435 | -
4-methyl-3-hydroxy-hexanoyl-ACP hydro-lyase | 4-methyl-3-hydroxy-hexanoyl-ACP → 4-methyl-trans-hex-2-enoyl-ACP + Water | cytoplasm | 4.2.1.59 | - | -
4-methyl-trans-hex-2-enoyl-ACPNAD+ oxidoreductase (A-specific) | 4-methyl-trans-hex-2-enoyl-ACP + proton + Nicotinamide adenine dinucleotide - reduced → 4-methyl-hexanoyl-ACP + Nicotinamide adenine dinucleotide | cytoplasm | 1.3.1.9 | DV44_RS04265 | -
4-methyl-hexanoyl-ACPmalonyl-[acyl-carrier-protein] C-acyltransferase (decarboxylating) | 4-methyl-hexanoyl-ACP + proton + Malonyl-[acyl-carrier protein] → 6-methyl-3-oxo-octanoyl-ACP + acyl carrier protein + Carbon dioxide | cytoplasm | 2.3.1.41 | DV44_RS06380 and DV44_RS04300 | -
6-methyl-3-oxo-octanoyl-ACPNADP+ oxidoreductase | 6-methyl-3-oxo-octanoyl-ACP + proton + Nicotinamide adenine dinucleotide phosphate - reduced ⇌ 6-methyl-3-hydroxy-octanoyl-ACP + Nicotinamide adenine dinucleotide phosphate | cytoplasm | 1.1.1.100 | DV44_RS06390 or DV44_RS05435 | -
6-methyl-3-hydroxy-octanoyl-ACP hydro-lyase | 6-methyl-3-hydroxy-octanoyl-ACP → 6-methyl-trans-oct-2-enoyl-ACP + Water | cytoplasm | 4.2.1.59 | - | -
6-methyl-trans-oct-2-enoyl-ACPNAD+ oxidoreductase (A-specific) | 6-methyl-trans-oct-2-enoyl-ACP + proton + Nicotinamide adenine dinucleotide - reduced → 6-methyl-octanoyl-ACP + Nicotinamide adenine dinucleotide | cytoplasm | 1.3.1.9 | DV44_RS04265 | -
6-methyl-octanoyl-ACPmalonyl-[acyl-carrier-protein] C-acyltransferase (decarboxylating) | 6-methyl-octanoyl-ACP + proton + Malonyl-[acyl-carrier protein] → 8-methyl-3-oxo-decanoyl-ACP + acyl carrier protein + Carbon dioxide | cytoplasm | 2.3.1.41 | DV44_RS04300 and DV44_RS06380 | -
8-methyl-3-oxo-decanoyl-ACPNADP+ oxidoreductase | 8-methyl-3-oxo-decanoyl-ACP + proton + Nicotinamide adenine dinucleotide phosphate - reduced ⇌ 8-methyl-3-hydroxy-decanoyl-ACP + Nicotinamide adenine dinucleotide phosphate | cytoplasm | 1.1.1.100 | DV44_RS05435 or DV44_RS06390 | -
8-methyl-3-hydroxy-decanoyl-ACP hydro-lyase | 8-methyl-3-hydroxy-decanoyl-ACP → 8-methyl-trans-dec-2-enoyl-ACP + Water | cytoplasm | 4.2.1.59 | - | -
8-methyl-trans-dec-2-enoyl-ACPNAD+ oxidoreductase (A-specific) | 8-methyl-trans-dec-2-enoyl-ACP + proton + Nicotinamide adenine dinucleotide - reduced → 8-methyl-decanoyl-ACP + Nicotinamide adenine dinucleotide | cytoplasm | 1.3.1.9 | DV44_RS04265 | -
8-methyl-decanoyl-ACPmalonyl-[acyl-carrier-protein] C-acyltransferase (decarboxylating) | 8-methyl-decanoyl-ACP + proton + Malonyl-[acyl-carrier protein] → 10-methyl-3-oxo-dodecanoyl-ACP + acyl carrier protein + Carbon dioxide | cytoplasm | 2.3.1.41 | DV44_RS06380 and DV44_RS04300 | -
10-methyl-3-oxo-dodecanoyl-ACPNADP+ oxidoreductase | 10-methyl-3-oxo-dodecanoyl-ACP + proton + Nicotinamide adenine dinucleotide phosphate - reduced ⇌ 10-methyl-3-hydroxy-dodecanoyl-ACP + Nicotinamide adenine dinucleotide phosphate | cytoplasm | 1.1.1.100 | DV44_RS05435 or DV44_RS06390 | -
10-methyl-3-hydroxy-dodecanoyl-ACP hydro-lyase | 10-methyl-3-hydroxy-dodecanoyl-ACP → 10-methyl-trans-dodec-2-enoyl-ACP + Water | cytoplasm | 4.2.1.59 | - | -
10-methyl-trans-dodec-2-enoyl-ACPNAD+ oxidoreductase (A-specific) | 10-methyl-trans-dodec-2-enoyl-ACP + proton + Nicotinamide adenine dinucleotide - reduced → 10-methyl-dodecanoyl-ACP + Nicotinamide adenine dinucleotide | cytoplasm | 1.3.1.9 | DV44_RS04265 | -
10-methyl-dodecanoyl-ACPmalonyl-[acyl-carrier-protein] C-acyltransferase (decarboxylating) | 10-methyl-dodecanoyl-ACP + proton + Malonyl-[acyl-carrier protein] → 12-methyl-3-oxo-tetra-decanoyl-ACP + acyl carrier protein + Carbon dioxide | cytoplasm | 2.3.1.41 | DV44_RS04300 and DV44_RS06380 | -
12-methyl-3-oxo-tetra-decanoyl-ACPNADP+ oxidoreductase | 12-methyl-3-oxo-tetra-decanoyl-ACP + proton + Nicotinamide adenine dinucleotide phosphate - reduced ⇌ 12-methyl-3-hydroxy-tetra-decanoyl-ACP + Nicotinamide adenine dinucleotide phosphate | cytoplasm | 1.1.1.100 | DV44_RS05435 or DV44_RS06390 | -
12-methyl-3-hydroxy-tetra-decanoyl-ACP hydro-lyase | 12-methyl-3-hydroxy-tetra-decanoyl-ACP → 12-methyl-trans-tetra-dec-2-enoyl-ACP + Water | cytoplasm | 4.2.1.59 | - | -
12-methyl-trans-tetra-dec-2-enoyl-ACPNAD+ oxidoreductase (A-specific) | 12-methyl-trans-tetra-dec-2-enoyl-ACP + proton + Nicotinamide adenine dinucleotide - reduced → 12-methyl-tetra-decanoyl-ACP + Nicotinamide adenine dinucleotide | cytoplasm | 1.3.1.9 | DV44_RS04265 | -
12-methyl-tetra-decanoyl-ACPmalonyl-[acyl-carrier-protein] C-acyltransferase (decarboxylating) | 12-methyl-tetra-decanoyl-ACP + proton + Malonyl-[acyl-carrier protein] → 14-methyl-3-oxo-hexa-decanoyl-ACP + acyl carrier protein + Carbon dioxide | cytoplasm | 2.3.1.41 | DV44_RS04300 and DV44_RS06380 | -
14-methyl-3-oxo-hexa-decanoyl-ACPNADP+ oxidoreductase | 14-methyl-3-oxo-hexa-decanoyl-ACP + proton + Nicotinamide adenine dinucleotide phosphate - reduced ⇌ 14-methyl-3-hydroxy-hexa-decanoyl-ACP + Nicotinamide adenine dinucleotide phosphate | cytoplasm | 1.1.1.100 | DV44_RS05435 or DV44_RS06390 | -
14-methyl-3-hydroxy-hexa-decanoyl-ACP hydro-lyase | 14-methyl-3-hydroxy-hexa-decanoyl-ACP → 14-methyl-trans-hexa-dec-2-enoyl-ACP + Water | cytoplasm | 4.2.1.59 | - | -
14-methyl-trans-hexa-dec-2-enoyl-ACPNAD+ oxidoreductase (A-specific) | 14-methyl-trans-hexa-dec-2-enoyl-ACP + proton + Nicotinamide adenine dinucleotide - reduced → 14-methyl-hexa-decanoyl-ACP + Nicotinamide adenine dinucleotide | cytoplasm | 1.3.1.9 | DV44_RS04265 | -
10-methyl-trans-undec-2-enoyl-ACPNAD+ oxidoreductase (A-specific) | 10-methyl-trans-undec-2-enoyl-ACP + proton + Nicotinamide adenine dinucleotide - reduced → 10-methyl-undecanoyl-ACP + Nicotinamide adenine dinucleotide | cytoplasm | 1.3.1.9 | DV44_RS04265 | -
10-methyl-undecanoyl-ACPmalonyl-[acyl-carrier-protein] C-acyltransferase (decarboxylating) | 10-methyl-undecanoyl-ACP + proton + Malonyl-[acyl-carrier protein] → 12-methyl-3-oxo-tridecanoyl-ACP + acyl carrier protein + Carbon dioxide | cytoplasm | 2.3.1.41 | DV44_RS04300 and DV44_RS06380 | -
12-methyl-3-oxo-tridecanoyl-ACPNADP+ oxidoreductase | 12-methyl-3-oxo-tridecanoyl-ACP + proton + Nicotinamide adenine dinucleotide phosphate - reduced ⇌ 12-methyl-3-hydroxy-tridecanoyl-ACP + Nicotinamide adenine dinucleotide phosphate | cytoplasm | 1.1.1.100 | DV44_RS06390 or DV44_RS05435 | -
12-methyl-trans-tridec-2-enoyl-ACPNAD+ oxidoreductase (A-specific) | 12-methyl-trans-tridec-2-enoyl-ACP + proton + Nicotinamide adenine dinucleotide - reduced → 12-methyl-tridecanoyl-ACP + Nicotinamide adenine dinucleotide | cytoplasm | 1.3.1.9 | DV44_RS04265 | -
12-methyl-tridecanoyl-ACPmalonyl-[acyl-carrier-protein] C-acyltransferase (decarboxylating) | 12-methyl-tridecanoyl-ACP + proton + Malonyl-[acyl-carrier protein] → 14-methyl-3-oxo-pentadecanoyl-ACP + acyl carrier protein + Carbon dioxide | cytoplasm | 2.3.1.41 | DV44_RS04300 and DV44_RS06380 | -
14-methyl-3-oxo-pentadecanoyl-ACPNADP+ oxidoreductase | 14-methyl-3-oxo-pentadecanoyl-ACP + proton + Nicotinamide adenine dinucleotide phosphate - reduced ⇌ 14-methyl-3-hydroxy-pentadecanoyl-ACP + Nicotinamide adenine dinucleotide phosphate | cytoplasm | 1.1.1.100 | DV44_RS05435 or DV44_RS06390 | -
14-methyl-trans-pentadec-2-enoyl-ACPNAD+ oxidoreductase (A-specific) | 14-methyl-trans-pentadec-2-enoyl-ACP + proton + Nicotinamide adenine dinucleotide - reduced → 14-methyl-pentadecanoyl-ACP + Nicotinamide adenine dinucleotide | cytoplasm | 1.3.1.9 | DV44_RS04265 | -
4-methyl-trans-pent-2-enoyl-ACPNAD+ oxidoreductase (A-specific) | 4-methyl-trans-pent-2-enoyl-ACP + proton + Nicotinamide adenine dinucleotide - reduced → 4-methyl-pentanoyl-ACP + Nicotinamide adenine dinucleotide | cytoplasm | 1.3.1.9 | DV44_RS04265 | -
4-methyl-pentanoyl-ACPmalonyl-[acyl-carrier-protein] C-acyltransferase (decarboxylating) | 4-methyl-pentanoyl-ACP + proton + Malonyl-[acyl-carrier protein] → 6-methyl-3-oxo-heptanoyl-ACP + acyl carrier protein + Carbon dioxide | cytoplasm | 2.3.1.41 | DV44_RS04300 and DV44_RS06380 | -
6-methyl-3-oxo-heptanoyl-ACPNADP+ oxidoreductase | 6-methyl-3-oxo-heptanoyl-ACP + proton + Nicotinamide adenine dinucleotide phosphate - reduced ⇌ 6-methyl-3-hydroxy-heptanoyl-ACP + Nicotinamide adenine dinucleotide phosphate | cytoplasm | 1.1.1.100 | DV44_RS06390 or DV44_RS05435 | -
6-methyl-trans-hept-2-enoyl-ACPNAD+ oxidoreductase (A-specific) | 6-methyl-trans-hept-2-enoyl-ACP + proton + Nicotinamide adenine dinucleotide - reduced → 6-methyl-heptanoyl-ACP + Nicotinamide adenine dinucleotide | cytoplasm | 1.3.1.9 | DV44_RS04265 | -
6-methyl-heptanoyl-ACPmalonyl-[acyl-carrier-protein] C-acyltransferase (decarboxylating) | 6-methyl-heptanoyl-ACP + proton + Malonyl-[acyl-carrier protein] → 8-methyl-3-oxo-nonanoyl-ACP + acyl carrier protein + Carbon dioxide | cytoplasm | 2.3.1.41 | DV44_RS06380 and DV44_RS04300 | -
8-methyl-3-oxo-nonanoyl-ACPNADP+ oxidoreductase | 8-methyl-3-oxo-nonanoyl-ACP + proton + Nicotinamide adenine dinucleotide phosphate - reduced ⇌ 8-methyl-3-hydroxy-nonanoyl-ACP + Nicotinamide adenine dinucleotide phosphate | cytoplasm | 1.1.1.100 | DV44_RS06390 or DV44_RS05435 | -
8-methyl-trans-non-2-enoyl-ACPNAD+ oxidoreductase (A-specific) | 8-methyl-trans-non-2-enoyl-ACP + proton + Nicotinamide adenine dinucleotide - reduced → 8-methyl-nonanoyl-ACP + Nicotinamide adenine dinucleotide | cytoplasm | 1.3.1.9 | DV44_RS04265 | -
8-methyl-nonanoyl-ACPmalonyl-[acyl-carrier-protein] C-acyltransferase (decarboxylating) | 8-methyl-nonanoyl-ACP + proton + Malonyl-[acyl-carrier protein] → 10-methyl-3-oxo-undecanoyl-ACP + acyl carrier protein + Carbon dioxide | cytoplasm | 2.3.1.41 | DV44_RS06380 and DV44_RS04300 | -
10-methyl-3-oxo-undecanoyl-ACPNADP+ oxidoreductase | 10-methyl-3-oxo-undecanoyl-ACP + proton + Nicotinamide adenine dinucleotide phosphate - reduced ⇌ 10-methyl-3-hydroxy-undecanoyl-ACP + Nicotinamide adenine dinucleotide phosphate | cytoplasm | 1.1.1.100 | DV44_RS06390 or DV44_RS05435 | -
beta-ketoacyl-ACP synthase | Acetyl-ACP + proton + Malonyl-[acyl-carrier protein] → acyl carrier protein + Acetoacetyl-ACP + Carbon dioxide | cytoplasm | 2.3.1.41 | DV44_RS06380 and DV44_RS04300 | -
3-oxoacyl-[acyl-carrier-protein] reductase (n-C4:0) | Acetoacetyl-ACP + proton + Nicotinamide adenine dinucleotide phosphate - reduced ⇌ (3R)-3-Hydroxyacyl-[acyl-carrier protein] + Nicotinamide adenine dinucleotide phosphate | cytoplasm | 1.1.1.100 | DV44_RS06390 or DV44_RS05435 or WP_001160858.1 | -
3-hydroxyacyl-[acyl-carrier-protein] dehydratase (n-C4:0) | (3R)-3-Hydroxyacyl-[acyl-carrier protein] → But-2-enoyl-[acyl-carrier protein] + Water | cytoplasm | 4.2.1.59 | - | -
enoyl-[acyl-carrier-protein] reductase (NADH) (n-C4:0) | But-2-enoyl-[acyl-carrier protein] + proton + Nicotinamide adenine dinucleotide - reduced → Butyryl-ACP (n-C4:0ACP) + Nicotinamide adenine dinucleotide | cytoplasm | 1.3.1.9 | DV44_RS04265 | -
3-oxoacyl-[acyl-carrier-protein] synthase (n-C6:0) | Butyryl-ACP (n-C4:0ACP) + proton + Malonyl-[acyl-carrier protein] → 3-Oxohexanoyl-[acyl-carrier protein] + acyl carrier protein + Carbon dioxide | cytoplasm | 2.3.1.41 | DV44_RS06380 and DV44_RS04300 | -
3-oxoacyl-[acyl-carrier-protein] reductase (n-C6:0) | 3-Oxohexanoyl-[acyl-carrier protein] + proton + Nicotinamide adenine dinucleotide phosphate - reduced ⇌ (R)-3-Hydroxyhexanoyl-[acyl-carrier protein] + Nicotinamide adenine dinucleotide phosphate | cytoplasm | 1.1.1.100 | DV44_RS05435 or DV44_RS06390 or WP_001160858.1 | -
3-hydroxyacyl-[acyl-carrier-protein] dehydratase (n-C6:0) | (R)-3-Hydroxyhexanoyl-[acyl-carrier protein] → Water + trans-Hex-2-enoyl-[acyl-carrier protein] | cytoplasm | 4.2.1.59 | - | -
enoyl-[acyl-carrier-protein] reductase (NADH) (n-C6:0) | proton + Nicotinamide adenine dinucleotide - reduced + trans-Hex-2-enoyl-[acyl-carrier protein] → Hexanoyl-ACP (n-C6:0ACP) + Nicotinamide adenine dinucleotide | cytoplasm | 1.3.1.9 | DV44_RS04265 | -
3-oxoacyl-[acyl-carrier-protein] synthase (n-C8:0) | proton + Hexanoyl-ACP (n-C6:0ACP) + Malonyl-[acyl-carrier protein] → 3-Oxooctanoyl-[acyl-carrier protein] + acyl carrier protein + Carbon dioxide | cytoplasm | 2.3.1.41 | DV44_RS06380 and DV44_RS04300 | -
3-oxoacyl-[acyl-carrier-protein] reductase (n-C8:0) | 3-Oxooctanoyl-[acyl-carrier protein] + proton + Nicotinamide adenine dinucleotide phosphate - reduced ⇌ (R)-3-Hydroxyoctanoyl-[acyl-carrier protein] + Nicotinamide adenine dinucleotide phosphate | cytoplasm | 1.1.1.100 | DV44_RS06390 or DV44_RS05435 or WP_001160858.1 | -
3-hydroxyacyl-[acyl-carrier-protein] dehydratase (n-C8:0) | (R)-3-Hydroxyoctanoyl-[acyl-carrier protein] → Water + trans-Oct-2-enoyl-[acyl-carrier protein] | cytoplasm | 4.2.1.59 | - | -
enoyl-[acyl-carrier-protein] reductase (NADH) (n-C8:0) | proton + Nicotinamide adenine dinucleotide - reduced + trans-Oct-2-enoyl-[acyl-carrier protein] → Nicotinamide adenine dinucleotide + Octanoyl-ACP (n-C8:0ACP) | cytoplasm | 1.3.1.9 | DV44_RS04265 | -
3-oxoacyl-[acyl-carrier-protein] synthase (n-C10:0) | proton + Malonyl-[acyl-carrier protein] + Octanoyl-ACP (n-C8:0ACP) → 3-Oxodecanoyl-[acyl-carrier protein] + acyl carrier protein + Carbon dioxide | cytoplasm | 2.3.1.41 | DV44_RS06380 and DV44_RS04300 | -
3-oxoacyl-[acyl-carrier-protein] reductase (n-C10:0) | 3-Oxodecanoyl-[acyl-carrier protein] + proton + Nicotinamide adenine dinucleotide phosphate - reduced ⇌ (R)-3-Hydroxydecanoyl-[acyl-carrier protein] + Nicotinamide adenine dinucleotide phosphate | cytoplasm | 1.1.1.100 | DV44_RS06390 or DV44_RS05435 or WP_001160858.1 | -
3-hydroxyacyl-[acyl-carrier-protein] dehydratase (n-C10:0) | (R)-3-Hydroxydecanoyl-[acyl-carrier protein] → Water + trans-Dec-2-enoyl-[acyl-carrier protein] | cytoplasm | 4.2.1.59 | - | -
enoyl-[acyl-carrier-protein] reductase (NADH) (n-C10:0) | proton + Nicotinamide adenine dinucleotide - reduced + trans-Dec-2-enoyl-[acyl-carrier protein] → Decanoyl-ACP (n-C10:0ACP) + Nicotinamide adenine dinucleotide | cytoplasm | 1.3.1.9 | DV44_RS04265 | -
3-oxoacyl-[acyl-carrier-protein] synthase (n-C12:0) | Decanoyl-ACP (n-C10:0ACP) + proton + Malonyl-[acyl-carrier protein] → 3-Oxododecanoyl-[acyl-carrier protein] + acyl carrier protein + Carbon dioxide | cytoplasm | 2.3.1.41 | DV44_RS06380 and DV44_RS04300 | -
3-oxoacyl-[acyl-carrier-protein] reductase (n-C12:0) | 3-Oxododecanoyl-[acyl-carrier protein] + proton + Nicotinamide adenine dinucleotide phosphate - reduced ⇌ (R)-3-Hydroxydodecanoyl-[acyl-carrier protein] + Nicotinamide adenine dinucleotide phosphate | cytoplasm | 1.1.1.100 | DV44_RS06390 or DV44_RS05435 or WP_001160858.1 | -
3-hydroxyacyl-[acyl-carrier-protein] dehydratase (n-C12:0) | (R)-3-Hydroxydodecanoyl-[acyl-carrier protein] → Water + trans-Dodec-2-enoyl-[acyl-carrier protein] | cytoplasm | 4.2.1.59 | - | -
enoyl-[acyl-carrier-protein] reductase (NADH) (n-C12:0) | proton + Nicotinamide adenine dinucleotide - reduced + trans-Dodec-2-enoyl-[acyl-carrier protein] → Dodecanoyl-ACP (n-C12:0ACP) + Nicotinamide adenine dinucleotide | cytoplasm | 1.3.1.9 | DV44_RS04265 | -
3-oxoacyl-[acyl-carrier-protein] synthase (n-C14:0) | Dodecanoyl-ACP (n-C12:0ACP) + proton + Malonyl-[acyl-carrier protein] → 3-Oxotetradecanoyl-[acyl-carrier protein] + acyl carrier protein + Carbon dioxide | cytoplasm | 2.3.1.41 | DV44_RS06380 and DV44_RS04300 | -
3-oxoacyl-[acyl-carrier-protein] reductase (n-C14:0) | 3-Oxotetradecanoyl-[acyl-carrier protein] + proton + Nicotinamide adenine dinucleotide phosphate - reduced ⇌ (R)-3-Hydroxytetradecanoyl-[acyl-carrier protein] + Nicotinamide adenine dinucleotide phosphate | cytoplasm | 1.1.1.100 | DV44_RS06390 or DV44_RS05435 or WP_001160858.1 | -
3-hydroxyacyl-[acyl-carrier-protein] dehydratase (n-C14:0) | (R)-3-Hydroxytetradecanoyl-[acyl-carrier protein] → Water + trans-Tetradec-2-enoyl-[acyl-carrier protein] | cytoplasm | 4.2.1.59 | - | -
enoyl-[acyl-carrier-protein] reductase (NADH) (n-C14:0) | proton + Nicotinamide adenine dinucleotide - reduced + trans-Tetradec-2-enoyl-[acyl-carrier protein] → Myristoyl-ACP (n-C14:0ACP) + Nicotinamide adenine dinucleotide | cytoplasm | 1.3.1.9 | DV44_RS04265 | -
3-oxoacyl-[acyl-carrier-protein] synthase (n-C16:0) | proton + Malonyl-[acyl-carrier protein] + Myristoyl-ACP (n-C14:0ACP) → 3-Oxohexadecanoyl-[acyl-carrier protein] + acyl carrier protein + Carbon dioxide | cytoplasm | 2.3.1.41 | DV44_RS06380 and DV44_RS04300 | -
3-oxoacyl-[acyl-carrier-protein] reductase (n-C16:0) | 3-Oxohexadecanoyl-[acyl-carrier protein] + proton + Nicotinamide adenine dinucleotide phosphate - reduced ⇌ R-3-hydroxypalmitoyl-[acyl-carrier protein] + Nicotinamide adenine dinucleotide phosphate | cytoplasm | 1.1.1.100 | DV44_RS05435 or DV44_RS06390 or WP_001160858.1 | -
3-hydroxyacyl-[acyl-carrier-protein] dehydratase (n-C16:0) | R-3-hydroxypalmitoyl-[acyl-carrier protein] → Water + trans-Hexadec-2-enoyl-[acyl-carrier protein] | cytoplasm | 4.2.1.59 | - | -
enoyl-[acyl-carrier-protein] reductase (NADH) (n-C16:0) | proton + Nicotinamide adenine dinucleotide - reduced + trans-Hexadec-2-enoyl-[acyl-carrier protein] → Nicotinamide adenine dinucleotide + Palmitoyl-ACP (n-C16:0ACP) | cytoplasm | 1.3.1.9 | DV44_RS04265 | -
3-oxoacyl-[acyl-carrier-protein] synthase (n-C18:0) | proton + Malonyl-[acyl-carrier protein] + Palmitoyl-ACP (n-C16:0ACP) → 3-Oxooctadecanoyl-[acyl-carrier protein] + acyl carrier protein + Carbon dioxide | cytoplasm | 2.3.1.41 | DV44_RS04300 and DV44_RS06380 | -
3-oxoacyl-[acyl-carrier-protein] reductase (n-C18:0) | 3-Oxooctadecanoyl-[acyl-carrier protein] + proton + Nicotinamide adenine dinucleotide phosphate - reduced ⇌ (R)-3-Hydroxyoctadecanoyl-[acyl-carrier protein] + Nicotinamide adenine dinucleotide phosphate | cytoplasm | 1.1.1.100 | DV44_RS05435 or DV44_RS06390 | -
3-hydroxyacyl-[acyl-carrier-protein] dehydratase (n-C18:0) | (R)-3-Hydroxyoctadecanoyl-[acyl-carrier protein] → Water + trans-octadec-2-enoyl-[acyl-carrier protein] | cytoplasm | 4.2.1.59 | - | -
enoyl-[acyl-carrier-protein] reductase (NADH) (n-C18:0) | proton + Nicotinamide adenine dinucleotide - reduced + trans-octadec-2-enoyl-[acyl-carrier protein] → Nicotinamide adenine dinucleotide + Octadecanoyl-ACP (n-C18:0ACP) | cytoplasm | 1.3.1.9 | DV44_RS04265 | -
Fatty Acid Synthase Polyunsaturated Fatty Acid Biosynthesis | 3-Oxostearoyl-ACP + proton + Nicotinamide adenine dinucleotide phosphate - reduced → 3-Hydroxystearoyl-ACP + Nicotinamide adenine dinucleotide phosphate | cytoplasm | 2.3.1.85 | WP_001160858.1 | -

Genes: DV44_RS06390, DV44_RS05435, WP_001160858.1, DV44_RS06380, DV44_RS04300, DV44_RS04265

Subsystem: Fatty acid synthesis